L_lactis_NZ9000 (DriesClose/Validation-PaRMMoSaHN): guanosine ribonucleotides de novo biosynthesis
Organism: an organism or community that the file does not name
19 reactions and 4 genes.

- ATP + 2'-Deoxy-5-hydroxymethylcytidine-5'-diphosphate ⇌ ADP + 2'-Deoxy-5-hydroxymethylcytidine-5'-triphosphate in the cytosol. ATP:2'-deoxy-5-hydroxymethylcytidine-5'-diphosphate phosphotransferase (EC 2.7.4.6), encoded by KDHFCO_12245.
- ATP + UDP ⇌ ADP + UTP in the cytosol. ATP:UDP phosphotransferase (EC 2.7.4.6), encoded by KDHFCO_12245.
- ATP + GDP ⇌ ADP + GTP in the cytosol. ATP:GDP phosphotransferase (EC 2.7.4.6), encoded by KDHFCO_12245.
- ATP + NDP ⇌ ADP + NTP in the cytosol. ATP:nucleoside-diphosphate phosphotransferase (EC 2.7.4.6), encoded by KDHFCO_12245.
- ATP + CDP ⇌ ADP + CTP in the cytosol. ATP:CDP phosphotransferase (EC 2.7.4.6), encoded by KDHFCO_12245.
- ATP + IDP ⇌ ADP + ITP in the cytosol. ATP:IDP phosphotransferase (EC 2.7.4.6), encoded by KDHFCO_12245.
- H2O + NAD + IMP ⇌ H+ + NADH + XMP in the cytosol. IMP:NAD+ oxidoreductase (EC 1.1.1.205, 1.2.1.14), encoded by KDHFCO_01205.
- ATP + NH3 + XMP → PPi + 3 H+ + AMP + GMP in the cytosol. Xanthosine-5'-phosphate:ammonia ligase (AMP-forming) (EC 6.3.5.2, 6.3.4.1), encoded by KDHFCO_05285.
- H+ + ATP + GMP ⇌ ADP + GDP in the cytosol. ATP:GMP phosphotransferase (EC 2.7.4.8), encoded by KDHFCO_11165.
- H2O + ATP + L-Glutamine + XMP → PPi + 3 H+ + L-Glutamate + AMP + GMP in the cytosol. Xanthosine-5'-phosphate:L-glutamine amido-ligase (AMP-forming) (EC 6.3.5.2, 6.3.4.1), encoded by KDHFCO_05285.
- ATP + dADP ⇌ ADP + dATP in the cytosol. ATP:dADP phosphotransferase (EC 2.7.4.6), encoded by KDHFCO_12245.
- H+ + ATP + dGMP ⇌ ADP + dGDP in the cytosol. ATP:(d)GMP phosphotransferase (EC 2.7.4.8), encoded by KDHFCO_11165.
- ATP + dGDP ⇌ ADP + dGTP in the cytosol. ATP:dGDP phosphotransferase (EC 2.7.4.6), encoded by KDHFCO_12245.
- ATP + dTDP ⇌ ADP + TTP in the cytosol. ATP:dTDP phosphotransferase (EC 2.7.4.6), encoded by KDHFCO_12245.
- ATP + dCDP ⇌ ADP + dCTP in the cytosol. ATP:dCDP phosphotransferase (EC 2.7.4.6), encoded by KDHFCO_12245.
- ATP + dUDP ⇌ ADP + dUTP in the cytosol. ATP:dUDP phosphotransferase (EC 2.7.4.6), encoded by KDHFCO_12245.
- ATP + dIDP ⇌ ADP + dITP in the cytosol. ATP:dIDP phosphotransferase (EC 2.7.4.6), encoded by KDHFCO_12245.
- H2O + NAD + 6-Thioinosine 5'-monophosphate ⇌ H+ + NADH + 6-Thioxanthine 5'-monophosphate in the cytosol. 6-thioinosine 5'-monophosphate:NAD+ oxidoreductase (EC 1.1.1.205, 1.2.1.14), encoded by KDHFCO_01205.
- H2O + ATP + L-Glutamine + 6-Thioxanthine 5'-monophosphate → PPi + 3 H+ + L-Glutamate + AMP + 6-Thioguanosine monophosphate in the cytosol. 6-thioxanthine 5'-monophosphate:L-glutamine amido-ligase (AMP-forming) (EC 6.3.5.2, 6.3.4.1), encoded by KDHFCO_05285.

Genes: KDHFCO_12245, KDHFCO_11165, KDHFCO_01205, KDHFCO_05285